Organism: Mus musculus
Category: Metabolic

Description
A triglyceride (TG, triacylglycerol, TAG, or triacylglyceride) is an ester derived from glycerol and three fatty acids. Triglycerides are the main constituents of body fat in humans and other animals, as well as vegetable fat. They are also present in the blood to enable the bidirectional transference of adipose fat and blood glucose from the liver, and are a major component of human skin oils (Wikipedia). De novo biosynthesis of triglycerides is also known as the phosphatidic acid pathway, and it is mainly associated with the liver and adipose tissue. All membrane-localized enzymes are coloured dark green in the image. First, dihydroxyacetone phosphate (or glycerone phosphate) from glycolysis is used by the cytosolic enzyme glycerol-3-phosphate dehydrogenase [NAD(+)] to synthesize sn-glycerol 3-phosphate. Second, the mitochondrial outer membrane enzyme glycerol-3-phosphate acyltransferase esterifies an acyl-group to the sn-1 position of sn-glycerol 3-phosphate to form 1-acyl-sn-glycerol 3-phosphate (lysophosphatidic acid or LPA). The next three steps are localized to the endoplasmic reticulum membrane. The enzyme 1-acyl-sn-glycerol-3-phosphate acyltransferase converts LPA into phosphatidic acid (1,2-diacyl-sn-glycerol 3-phosphate) by esterifying an acyl-group to the sn-2 position of the glycerol backbone. Next, magnesium-dependent phosphatidate phosphatase catalyzes the conversion of phosphatidic acid into diacylglycerol. Last, the enzyme diacylglycerol O-acyltransferase synthesizes triacylglycerol from diacylglycerol and a fatty acyl-CoA.

Reactions and transport
1. NADH + Dihydroxyacetone phosphate + Hydrogen Ion => NAD + Glycerol 3-phosphate; enzyme: Glycerol-3-phosphate dehydrogenase [NAD(+)], cytoplasmic (Gpd1)
2. Octanoyl-CoA + Glycerol 3-phosphate => Coenzyme A + LPA(8:0/0:0); enzyme: Glycerol-3-phosphate acyltransferase 1, mitochondrial (Gpam)
3. Transport: LPA(8:0/0:0) [Mitochondrial Outer Membrane] => LPA(8:0/0:0) [Endoplasmic Reticulum Membrane]
4. LPA(8:0/0:0) + Tridecanoyl-CoA => Coenzyme A + PA(8:0/13:0); enzyme: 1-acyl-sn-glycerol-3-phosphate acyltransferase beta (Agpat2)
5. Water + PA(8:0/13:0) => DG(8:0/13:0/0:0) + Phosphate; enzyme: Phosphatidate phosphatase LPIN1 (Lpin1)
6. DG(8:0/13:0/0:0) + Isotetradecanoyl-CoA => Coenzyme A + TG(8:0/13:0/i-14:0); enzyme: Diacylglycerol O-acyltransferase 1 (Dgat1)

Linked pathways
Glycolysis via Dihydroxyacetone phosphate

Proteins
Diacylglycerol O-acyltransferase 1 (Dgat1, Q9Z2A7); Glycerol-3-phosphate acyltransferase 1, mitochondrial (Gpam, Q61586); Phosphatidate phosphatase LPIN1 (Lpin1, Q91ZP3); 1-acyl-sn-glycerol-3-phosphate acyltransferase beta (Agpat2, Q8K3K7); Glycerol-3-phosphate dehydrogenase [NAD(+)], cytoplasmic (Gpd1, P13707)

Metabolites
Coenzyme A; DG(8:0/13:0/0:0); Dihydroxyacetone phosphate; Glycerol 3-phosphate; Hydrogen Ion; Isotetradecanoyl-CoA; LPA(8:0/0:0); NAD; NADH; Octanoyl-CoA; PA(8:0/13:0); Phosphate; TG(8:0/13:0/i-14:0); Tridecanoyl-CoA; Water

Pathway: De Novo Triacylglycerol Biosynthesis TG(8:0/13:0/i-14:0) (SMP0102778, PW103818)